SRR9206235.asm1 (Gibbons-Lab/2021_microbiome_course_data): Butanoate metabolism
Organism: an organism or community that the file does not name
17 reactions and 17 genes.
The model file names no subsystems; reactions are grouped by the subsystem or pathway that their identifiers have in BiGG, VMH, KEGG or MetaCyc, so a group may be only a fragment of its pathway.

reaction | equation | compartment | EC | gene rule | PMID
AAAN | Acetaldehyde + Acetyl-CoA + H+ + Nicotinamide adenine dinucleotide - reduced ⇌ S-acetoin + Coenzyme A + Nicotinamide adenine dinucleotide | cytosol | - | k141_59_6 and k141_59_9 | -
Alcohol dehydrogenase (butanol) NADP depnedent | Butanol + Nicotinamide adenine dinucleotide phosphate → Butanal + H+ + Nicotinamide adenine dinucleotide phosphate - reduced | cytosol | 1.1.1.-, 1.1.1.1, 1.1.1.188, 1.1.1.2, 1.1.1.21 | k141_75_189 | -
Butanol synthase | Butanal + H+ + Nicotinamide adenine dinucleotide - reduced ⇌ 1-Butanol + Nicotinamide adenine dinucleotide | cytosol | 1.1.1.- | k141_10_12 or k141_13_6 or k141_17_54 or k141_75_189 | -
Butanol synthase (NADPH) | Butanal + H+ + Nicotinamide adenine dinucleotide phosphate - reduced → 1-Butanol + Nicotinamide adenine dinucleotide phosphate | cytosol | 1.1.1.-, 1.1.1.1, 1.1.1.188, 1.1.1.2, 1.1.1.21 | k141_75_189 | -
3-HYDROXYBUTYRATE-DEHYDROGENASE-RXN | (R)-3-Hydroxybutanoate + Nicotinamide adenine dinucleotide ⇌ Acetoacetate + H+ + Nicotinamide adenine dinucleotide - reduced | cytosol | 1.1.1.30 | k141_84_371 or k141_84_372 | -
R R  butanediol dehydrogenase | R R 2 3 Butanediol + Nicotinamide adenine dinucleotide ⇌ R Acetoin + H+ + Nicotinamide adenine dinucleotide - reduced | cytosol | 1.1.1.4 | k141_48_78 or k141_84_53 | -
Acetoin dehydrogenase | R Acetoin + Nicotinamide adenine dinucleotide → Diacetyl + H+ + Nicotinamide adenine dinucleotide - reduced | cytosol | 1.1.1.303 | k141_84_372 or k141_84_53 | -
ACTD_1 | Diacetyl + Nicotinamide adenine dinucleotide - reduced + H+ → R Acetoin + Nicotinamide adenine dinucleotide | cytosol | - | k141_71_16 | -
Acetoin dehydrogenase | R Acetoin + Nicotinamide adenine dinucleotide phosphate → Diacetyl + H+ + Nicotinamide adenine dinucleotide phosphate - reduced | cytosol | - | k141_84_372 or k141_84_53 | -
SAOR | Diacetyl + Nicotinamide adenine dinucleotide - reduced + H+ → S-acetoin + Nicotinamide adenine dinucleotide | cytosol | - | k141_71_16 | -
Butyrate kinase | ATP + Butyrate (n-C4:0) ⇌ ADP + Butanoyl phosphate | cytosol | 2.7.2.7 | k141_5_3 | -
Phosphate butyryltransferase | Butanoyl-CoA + Phosphate ⇌ Butanoyl phosphate + Coenzyme A | cytosol | 2.3.1.19 | k141_19_92 or k141_5_4 | -
HCO3 equilibration reaction | CO2 + H2O ⇌ H+ + Bicarbonate | cytosol | 4.2.1.1 | k141_21_17 or k141_76_234 (can also be spontaneous) | -
T2ECR | Crotonoyl-CoA + H+ + Nicotinamide adenine dinucleotide phosphate - reduced → Butanoyl-CoA + Nicotinamide adenine dinucleotide phosphate | cytosol | - | k141_9_28 | -
BNOCA | Butanoyl-CoA + H+ + Nicotinamide adenine dinucleotide phosphate - reduced → Butanal + Coenzyme A + Nicotinamide adenine dinucleotide phosphate | cytosol | - | k141_75_189 | -
Butyryl-coA reductase (NADH) | Butanoyl-CoA + H+ + Nicotinamide adenine dinucleotide - reduced → Butanal + Coenzyme A + Nicotinamide adenine dinucleotide | cytosol | 1.2.1.10, 1.2.1.57, 1.2.1.87 | k141_75_189 | -
VACOAI_2 | 4 H+ + Vinylacetyl-CoA ⇌ Crotonyl-CoA | cytosol | - | - | -